C_acetobutylicum (DriesClose/Validation-PaRMMoSaHN): IMPSYN-HIGH-HCO3
Organism: an organism or community that the file does not name
6 reactions and 4 genes.

- Adenylosuccinate <-> AMP + Fumarate in the cytosol. N6-(1,2-dicarboxyethyl)AMP AMP-lyase (fumarate-forming) (EC 4.3.2.2), encoded by BCPNCO_09400.
- SAICAR <-> H+ + Fumarate + AICAR in the cytosol. 1-(5'-Phosphoribosyl)-5-amino-4-(N-succinocarboxamide)-imidazole AMP-lyase (EC 4.3.2.2), encoded by BCPNCO_09400.
- 10-Formyltetrahydrofolate + AICAR <-> Tetrahydrofolate + FAICAR in the cytosol. 10-Formyltetrahydrofolate:5'-phosphoribosyl-5-amino-4-imidazolecarboxamide formyltransferase (EC 2.1.2.3), encoded by BCPNCO_07290.
- H2O + IMP <-> FAICAR in the cytosol. IMP 1,2-hydrolase (decyclizing) (EC 3.5.4.10), encoded by BCPNCO_07290.
- ATP + H2CO3 + AIR -> Phosphate + H+ + ADP + 5'-Phosphoribosyl-4-carboxy-5-aminoimidazole in the cytosol. NCAIR synthetase and NCAIR mutase, encoded by BCPNCO_04135.
- ATP + L-Aspartate + 5'-Phosphoribosyl-4-carboxy-5-aminoimidazole -> Phosphate + H+ + ADP + SAICAR in the cytosol. 1-(5-Phosphoribosyl)-5-amino-4-carboxyimidazole:L-aspartate ligase (ADP-forming) (EC 6.3.2.6), encoded by BCPNCO_07270.

Genes: BCPNCO_09400, BCPNCO_07290, BCPNCO_07270, BCPNCO_04135